A KEGG organism pathway
Organism: Kangiella koreensis (Prokaryotes > Bacteria > other Gammaproteobacteria > Kangiella)
Derived from the reference map by orthology, which does not show that the pathway is active here.

Reactions:
  2-Hydroxymuconate semialdehyde => 2-Hydroxymuconate. 2-Hydroxymuconate semialdehyde + NAD+ + H2O <=> 2-Hydroxymuconate + NADH + H+ (R02762, EC 1.2.1.85). Catalysed by aminomuconate-semialdehyde/2-hydroxymuconate-6-semialdehyde dehydrogenase: Kkor_0387.
  2-Hydroxy-2,4-pentadienoate => 4-Hydroxy-2-oxopentanoate. 2-Hydroxy-2,4-pentadienoate + H2O <=> 4-Hydroxy-2-oxopentanoate (R02601, EC 4.2.1.80). Catalysed by 2-keto-4-pentenoate hydratase: Kkor_0181.
  2-Hydroxy-5-methyl-cis,cis-muconic semialdehyde => 2-Hydroxy-5-methyl-cis,cis-muconate. 2-Hydroxy-5-methyl-cis,cis-muconic semialdehyde + NAD+ + H2O <=> 2-Hydroxy-5-methyl-cis,cis-muconate + NADH + H+ (R05353, EC 1.2.1.85). Catalysed by aminomuconate-semialdehyde/2-hydroxymuconate-6-semialdehyde dehydrogenase: Kkor_0387.
  Phenol => 4-Hydroxybenzoate. 4-Hydroxybenzoate <=> Phenol + CO2 (R01238, EC 4.1.1.61). Catalysed by flavin prenyltransferase: Kkor_0603.
  1-Hydroxymethylnaphthalene => 1-Naphthaldehyde. 1-Hydroxymethylnaphthalene + NAD+ <=> 1-Naphthaldehyde + NADH + H+ (R06917, EC 1.1.1.1). Catalysed by S-(hydroxymethyl)glutathione dehydrogenase / alcohol dehydrogenase: Kkor_2048.
  (2-Naphthyl)methanol => 2-Naphthaldehyde. (2-Naphthyl)methanol + NAD+ <=> 2-Naphthaldehyde + NADH + H+ (R06927, EC 1.1.1.1). Catalysed by S-(hydroxymethyl)glutathione dehydrogenase / alcohol dehydrogenase: Kkor_2048.

This pathway is Degradation of aromatic compounds - Kangiella koreensis.
KEGG pathway kko01220
Class: Pathway map

Microorganisms are known to be capable of degrading diverse chemical substances including man-made chemicals in the environment that are mostly aromatic compounds. This diagram illustrates combination patterns of reaction modules for biodegradation of aromatic compounds, consisting of three main types of ring dihydroxylation modules, followed by meta- or ortho-cleavage modules, together with an optional preprocessing module for converting methyl group to carboxyl group on the aromatic ring.
